469616.30 (emmamglass/Bacterial_Pathogens_GENRE_Database): Methane metabolism
Organism: Fusobacterium mortiferum ATCC 9817
12 reactions and 18 genes.
The model file names no subsystems; reactions are grouped by the subsystem or pathway that their identifiers have in BiGG, VMH, KEGG or MetaCyc, so a group may be only a fragment of its pathway.
The model names genes by KEGG entries, such as mett:CIT01_06195. These are probably homologs, not this organism's own genes.

- D-arabino-6-Phospho-hex-3-ulose ⇌ D-fructose-6-phosphate in the cytosol. D-Arabino-Hex-3-Ulose-6-Phosphate Isomerase (EC 5.3.1.27), encoded by mett:CIT01_06195 or afu:AF_1796.
- H2O + D-fructose-1,6-bisphosphate ⇌ Phosphate + D-fructose-6-phosphate in the cytosol. Fructose-1,6-Bisphosphatase, Putative / D-Fructose-1,6-Bisphosphate 1-Phosphohydrolase, Putative / Fbpase, Putative (EC 3.1.3.11), encoded by fmo:C4N19_08680 or fmo:C4N19_00060.
- ATP + D-fructose-6-phosphate ⇌ ADP + H+ + D-fructose-1,6-bisphosphate in the cytosol. Phosphofructokinase (EC 2.7.1.11), encoded by fmo:C4N19_05615.
- Glycerone-phosphate + Glyceraldehyde3-phosphate ⇌ D-fructose-1,6-bisphosphate in the cytosol. Fructose-Bisphosphate Aldolase, Putative (EC 4.1.2.13), encoded by fmo:C4N19_08125 or fmo:C4N19_11285 or fmo:C4N19_04460.
- Formylmethanofuran + H2O + A ⇌ Methanofuran + CO2 + AH2 in the cytosol. Formylmethanofuran:(acceptor) oxidoreductase (EC 1.2.99.5), encoded by dat:HRM2_03480.
- H2O + Formylmethanofuran ⇌ Formate + Methanofuran in the cytosol. rxn07849 (EC 1.2.99.5), encoded by dat:HRM2_03480.
- S-Formylglutathione + H2O ⇌ GSH + Formate + H+ in the cytosol. S-FORMYLGLUTATHIONE-HYDROLASE-RXN (EC 3.1.2.12), encoded by hax:BALOs_0357 or mms:mma_0220.
- NADP + Formate → NADPH + CO2 in the cytosol. Formate dehydrogenase (NADP+) (EC 1.17.1.10, 1.2.1.43), encoded by dgi:Desgi_0792 or ddn:DND132_0691.
- CO2 + 3 H+ + Reducedferredoxin ⇌ CO + H2O + Oxidizedferredoxin in the cytosol. carbon-monoxide,water:ferredoxin oxidoreductase (EC 1.2.7.4), encoded by mett:CIT01_07410 or fmo:C4N19_10975.
- 7,8-didemethyl-8-hydroxy-5-deazariboflavin + lactyl-(2)-diphospho-(5')-guanosine → 10-[(2S,3S,4R)-5-{[(1S)-1-carboxylatoethyl phosphonato]oxy}-2,3,4-trihydroxypentyl]-8-hydroxy- 2,4-dioxo-2H,3H,4H,10H-pyrimido[4,5-b]quinolin-3-ide + H+ + GMP in the cytosol. (2S)-Lactyl-2-Diphospho-5'-Guanosine:7,8-Didemethyl-8-Hydroxy-5-Deazariboflavin Lactylphosphotransferase (EC 2.7.8.28), encoded by mka:MK1489.
- (2R)-Phosphosulfolactate + H2O → (2R)-3-Sulfolactate + Phosphate in the cytosol. (R)-2-phospho-3-sulfolactate phosphohydrolase (EC 3.1.3.71), encoded by fmo:C4N19_10115.
- H4MPT + L-Serine ⇌ 5,10-Methylenetetrahydromethanopterin + H2O + Glycine in the cytosol. 5,10-methylenetetrahydromethanopterin:glycine hydroxymethyltransferase (EC 2.1.2.-, 2.1.2.1), encoded by fmo:C4N19_05100.

Genes: mett:CIT01_06195, afu:AF_1796, dat:HRM2_03480, mett:CIT01_07410, fmo:C4N19_10975, fmo:C4N19_08125, fmo:C4N19_11285, fmo:C4N19_04460, fmo:C4N19_08680, fmo:C4N19_00060, fmo:C4N19_05615, hax:BALOs_0357, mms:mma_0220, dgi:Desgi_0792, ddn:DND132_0691, mka:MK1489, fmo:C4N19_10115, fmo:C4N19_05100